AGORA 1.03 Bacteroides plebeius M12, DSM 17135: Tyrosine metabolism
Organism: Bacteroides plebeius M12, DSM 17135
4 reactions and 2 genes.

1. Arogenate dehydrogenase (NAD+)
   L-Arogenate + NAD+ <=> CO2 + NADH + L-tyrosine  (cytosol)
   Genes: 484018.6.peg.2545

2. Tyrosine Transaminase, EC 2.6.1.1, 2.6.1.5, 2.6.1.57
   2-Oxoglutarate + L-tyrosine <=> 3-(4-hydroxyphenyl)pyruvate + L-glutamate(1-)  (cytosol)
   Genes: 484018.6.peg.2029

3. prephenate dehydrogenase, EC 1.3.1.12
   NAD+ + Prephenate => 3-(4-hydroxyphenyl)pyruvate + CO2 + NADH  (cytosol)
   Genes: 484018.6.peg.2545

4. PrephenateNADP+ oxidoreductase(decarboxylating), EC 1.3.1.13
   NADP+ + Prephenate => 3-(4-hydroxyphenyl)pyruvate + CO2 + NADPH  (cytosol)
   Genes: 484018.6.peg.2545